A KEGG organism pathway
Organism: Bartonella quintana RM-11 (Prokaryotes > Bacteria > Alphaproteobacteria > Bartonella) (part 4 of 4)
The steps and any description are KEGG's general ones. This genome's genes are matched to them by orthology.

Further reactions
Itaconate <=> Itaconyl-CoA. ATP + Itaconate + CoA <=> ADP + Orthophosphate + Itaconyl-CoA (R02404, EC 6.2.1.5). Catalysed by succinyl-CoA synthetase alpha subunit: RM11_1238; succinyl-CoA synthetase beta subunit: RM11_1239.
GTP <=> GMP. GTP + H2O <=> GMP + Diphosphate (R00426, EC 3.6.1.9). Catalysed by nucleoside triphosphate diphosphatase: RM11_0505.
GTP <=> Guanosine 3'-diphosphate 5'-triphosphate. ATP + GTP <=> AMP + Guanosine 3'-diphosphate 5'-triphosphate (R00429, EC 2.7.6.5). Catalysed by GTP diphosphokinase / guanosine-3',5'-bis(diphosphate) 3'-diphosphatase: RM11_0406.
Guanosine 3'-diphosphate 5'-triphosphate <=> Guanosine 3',5'-bis(diphosphate). Guanosine 3'-diphosphate 5'-triphosphate + H2O <=> Guanosine 3',5'-bis(diphosphate) + Orthophosphate (R03409, EC 3.6.1.11, 3.6.1.40). Catalysed by exopolyphosphatase / guanosine-5'-triphosphate,3'-diphosphate pyrophosphatase: RM11_0718.
Guanosine 3',5'-bis(diphosphate) <=> GDP. Guanosine 3',5'-bis(diphosphate) + H2O <=> GDP + Diphosphate (R00336, EC 3.1.7.2). Catalysed by GTP diphosphokinase / guanosine-3',5'-bis(diphosphate) 3'-diphosphatase: RM11_0406.
GDP <=> GTP. GTP + Pyruvate <=> GDP + Phosphoenolpyruvate (R00430, EC 2.7.1.40). Catalysed by pyruvate kinase: RM11_1107.
dGTP <=> dGMP. dGTP + H2O <=> dGMP + Diphosphate (R01855, EC 3.6.1.-). Catalysed by XTP/dITP diphosphohydrolase: RM11_0046.
dGTP <=> Deoxyguanosine. dGTP + H2O <=> Deoxyguanosine + Triphosphate (R01856, EC 3.1.5.1). Catalysed by dGTPase: RM11_0729.
Deoxyguanosine <=> dGMP. dGMP + H2O <=> Deoxyguanosine + Orthophosphate (R01968, EC 3.1.3.89). Catalysed by 5'-nucleotidase: RM11_0416.
Dihydrofolate <=> Folate. Dihydrofolate + NAD+ <=> Folate + NADH + H+ (R02235, EC 1.5.1.3). Catalysed by dihydrofolate reductase: RM11_0821.
Folate <=> Tetrahydrofolate. Tetrahydrofolate + 2 NAD+ <=> Folate + 2 NADH + 2 H+ (R00937, EC 1.5.1.3). Catalysed by dihydrofolate reductase: RM11_0821.
Folinic acid <=> 5,10-Methenyltetrahydrofolate. ATP + Folinic acid + H+ <=> ADP + Orthophosphate + 5,10-Methenyltetrahydrofolate (R02301, EC 6.3.3.2). Catalysed by 5-formyltetrahydrofolate cyclo-ligase: RM11_1047.
Tetrahydrofolate <=> 10-Formyltetrahydrofolate. L-Methionyl-tRNA + 10-Formyltetrahydrofolate <=> Tetrahydrofolate + N-Formylmethionyl-tRNA (R03940, EC 2.1.2.9). Catalysed by methionyl-tRNA formyltransferase: RM11_0065.
Tetrahydrofolate <=> 5,10-Methenyltetrahydrofolate. 5'-Phosphoribosylglycinamide + 5,10-Methenyltetrahydrofolate + H2O <=> 5'-Phosphoribosyl-N-formylglycinamide + Tetrahydrofolate (R04326, EC 2.1.2.2). Catalysed by phosphoribosylglycinamide formyltransferase 1: RM11_0700.
Folate <=> Tetrahydrofolate. Tetrahydrofolate + 2 NADP+ <=> Folate + 2 NADPH + 2 H+ (R00940, EC 1.5.1.3). Catalysed by dihydrofolate reductase: RM11_0821.
Dihydrofolate <=> Folate. Dihydrofolate + NADP+ <=> Folate + NADPH + H+ (R02236, EC 1.5.1.3). Catalysed by dihydrofolate reductase: RM11_0821.
Adenosine <=> Adenine. Adenosine + Orthophosphate <=> Adenine + alpha-D-Ribose 1-phosphate (R01561, EC 2.4.2.1). Catalysed by purine-nucleoside/S-methyl-5'-thioadenosine phosphorylase / adenosine deaminase: RM11_0319.
ATP <=> AMP. ATP + H2O <=> AMP + Diphosphate (R00087, EC 3.6.1.9). Catalysed by nucleoside triphosphate diphosphatase: RM11_0505.
dATP <=> dADP. dATP + Pyruvate <=> dADP + Phosphoenolpyruvate (R01138, EC 2.7.1.40). Catalysed by pyruvate kinase: RM11_1107.
dADP <=> dAMP. ATP + dAMP <=> ADP + dADP (R01547, EC 2.7.4.3). Catalysed by adenylate kinase: RM11_0764.
dAMP <=> Deoxyadenosine. dAMP + H2O <=> Deoxyadenosine + Orthophosphate (R02088, EC 3.1.3.89). Catalysed by 5'-nucleotidase: RM11_0416.
Cob(II)yrinate a,c diamide <=> Cob(I)yrinate a,c diamide. 2 Cob(II)yrinate a,c diamide + Reduced FMN <=> 2 Cob(I)yrinate a,c diamide + FMN + 2 H+ (R05218, EC 1.16.8.-). Catalysed by cob(II)yrinic acid a,c-diamide reductase: RM11_0704.
Dimethylallyl diphosphate <=> tRNA containing 6-isopentenyladenosine. Dimethylallyl diphosphate + tRNA adenine <=> Diphosphate + tRNA containing 6-isopentenyladenosine (R01122, EC 2.5.1.75). Catalysed by tRNA dimethylallyltransferase: RM11_0817.
D-Fructose 1-phosphate <=> Glycerone phosphate. D-Fructose 1-phosphate <=> Glycerone phosphate + D-Glyceraldehyde (R02568, EC 4.1.2.13). Catalysed by fructose-bisphosphate aldolase, class I: RM11_1100.
D-Mannose <=> D-Mannose 6-phosphate. Protein N(pi)-phospho-L-histidine + D-Mannose <=> Protein histidine + D-Mannose 6-phosphate (R02630, EC 2.7.1.191). Catalysed by mannose PTS system EIIA component: RM11_0051.
CTP <=> CMP. CTP + H2O <=> CMP + Diphosphate (R00515, EC 3.6.1.9, 3.6.1.-). Catalysed by nucleoside triphosphate diphosphatase: RM11_0505; nucleoside triphosphate pyrophosphatase: RM11_0002, RM11_1039.
CDP <=> CMP. ATP + CMP <=> ADP + CDP (R00512, EC 2.7.4.25). Catalysed by CMP/dCMP kinase: RM11_0083.
dCTP <=> dUTP. dCTP + H2O <=> dUTP + Ammonia (R02325, EC 3.5.4.13). Catalysed by dCTP deaminase: RM11_0246.
dUDP <=> dUMP. ATP + dUMP <=> ADP + dUDP (R02098, EC 2.7.4.9). Catalysed by dTMP kinase: RM11_0583.
L-Serine <=> Dehydroalanine. L-Serine <=> Dehydroalanine + H2O (R00590, EC 4.3.1.17). Catalysed by L-serine dehydratase: RM11_0672.
L-Serine <=> 5,10-Methylenetetrahydromethanopterin. L-Serine + 5,6,7,8-Tetrahydromethanopterin <=> 5,10-Methylenetetrahydromethanopterin + Glycine + H2O (R09099, EC 2.1.2.1). Catalysed by glycine hydroxymethyltransferase: RM11_0518.
N-Acetyl-D-glucosamine <=> N-Acetyl-alpha-D-glucosamine 1-phosphate. N-Acetyl-D-glucosamine + ATP <=> N-Acetyl-alpha-D-glucosamine 1-phosphate + ADP (R08968, EC 2.7.1.162, 2.7.1.-). Catalysed by N-acetylmuramate 1-kinase: RM11_0025.
Heme <=> Heme O. Heme + H2O + trans,trans-Farnesyl diphosphate <=> Heme O + Diphosphate (R07411, EC 2.5.1.141). Catalysed by heme o synthase: RM11_0346.
Heme O <=> Heme A. Heme O + H2O + 2 Acceptor <=> Heme A + 2 Reduced acceptor (R07412, EC 1.17.99.9). Catalysed by heme a synthase: RM11_0516.
Hydroxyproline <=> L-1-Pyrroline-3-hydroxy-5-carboxylate. Hydroxyproline + NAD+ <=> L-1-Pyrroline-3-hydroxy-5-carboxylate + NADH + H+ (R03291, EC 1.5.1.2). Catalysed by pyrroline-5-carboxylate reductase: RM11_0914.
Hydroxyproline <=> L-1-Pyrroline-3-hydroxy-5-carboxylate. Hydroxyproline + NADP+ <=> L-1-Pyrroline-3-hydroxy-5-carboxylate + NADPH + H+ (R03293, EC 1.5.1.2). Catalysed by pyrroline-5-carboxylate reductase: RM11_0914.
alpha-D-Ribose 1-phosphate <=> D-Ribose 5-phosphate (R01057, EC 5.4.2.2). Catalysed by phosphoglucomutase: RM11_1000.
UMP <=> UTP. UTP + H2O <=> UMP + Diphosphate (R00662, EC 3.6.1.9, 3.6.1.-). Catalysed by nucleoside triphosphate diphosphatase: RM11_0505; nucleoside triphosphate pyrophosphatase: RM11_0002, RM11_1039.
Thiamin diphosphate <=> Thiamin triphosphate. Thiamin diphosphate + ADP <=> Thiamin triphosphate + AMP (R11319, EC 2.7.4.3). Catalysed by adenylate kinase: RM11_0764.
Inositol 1-phosphate <=> myo-Inositol. Inositol 1-phosphate + H2O <=> myo-Inositol + Orthophosphate (R01185, EC 3.1.3.25). Catalysed by myo-inositol-1(or 4)-monophosphatase: RM11_0240, RM11_1097.
2-Polyprenyl-6-methoxyphenol <=> 2-Polyprenyl-6-methoxy-1,4-benzoquinone. 2-Polyprenyl-6-methoxyphenol + Oxygen <=> 2-Polyprenyl-6-methoxy-1,4-benzoquinone + H2O (R08773, EC 1.14.13.-). Catalysed by 2-octaprenyl-6-methoxyphenol hydroxylase: RM11_0577, RM11_1144.
2-Polyprenyl-6-methoxy-1,4-benzoquinone <=> 2-Polyprenyl-3-methyl-6-methoxy-1,4-benzoquinone. 2-Polyprenyl-6-methoxy-1,4-benzoquinone + S-Adenosyl-L-methionine <=> 2-Polyprenyl-3-methyl-6-methoxy-1,4-benzoquinone + S-Adenosyl-L-homocysteine (R08774). Catalysed by demethylmenaquinone methyltransferase / 2-methoxy-6-polyprenyl-1,4-benzoquinol methylase: RM11_0034.
Links Ubiquinol and Ubiquinone. 2 Ubiquinol + Oxygen + 8 H+ <=> 2 Ubiquinone + 2 H2O + 8 H+ (R11335, EC 7.1.1.3). Catalysed by cytochrome o ubiquinol oxidase subunit II: RM11_0108; cytochrome o ubiquinol oxidase subunit I: RM11_0109.
Carboxynorspermidine <=> Norspermidine. Carboxynorspermidine <=> Norspermidine + CO2 (R09082, EC 4.1.1.96). Catalysed by carboxynorspermidine decarboxylase: RM11_1233.
meso-2,6-Diaminoheptanedioate <=> UDP-N-acetylmuramoyl-L-alanyl-gamma-D-glutamyl-meso-2,6-diaminopimelate. ATP + UDP-N-acetylmuramoyl-L-alanyl-D-glutamate + meso-2,6-Diaminoheptanedioate <=> ADP + Orthophosphate + UDP-N-acetylmuramoyl-L-alanyl-gamma-D-glutamyl-meso-2,6-diaminopimelate (R02788, EC 6.3.2.13). Catalysed by UDP-N-acetylmuramoyl-L-alanyl-D-glutamate--2,6-diaminopimelate ligase: RM11_0846.
UDP-N-acetylmuramoyl-L-alanyl-gamma-D-glutamyl-meso-2,6-diaminopimelate <=> UDP-N-acetylmuramoyl-L-alanyl-D-glutamyl-6-carboxy-L-lysyl-D-alanyl-D-alanine. ATP + UDP-N-acetylmuramoyl-L-alanyl-gamma-D-glutamyl-meso-2,6-diaminopimelate + D-Alanyl-D-alanine <=> ADP + Orthophosphate + UDP-N-acetylmuramoyl-L-alanyl-D-glutamyl-6-carboxy-L-lysyl-D-alanyl-D-alanine (R04617, EC 6.3.2.10). Catalysed by UDP-N-acetylmuramoyl-tripeptide--D-alanyl-D-alanine ligase: RM11_0845.
UDP-N-acetylmuramoyl-L-alanyl-D-glutamyl-6-carboxy-L-lysyl-D-alanyl-D-alanine <=> Undecaprenyl-diphospho-N-acetylmuramoyl-L-alanyl-D-glutamyl-meso-2,6-diaminopimeloyl-D-alanyl-D-alanine. UDP-N-acetylmuramoyl-L-alanyl-D-glutamyl-6-carboxy-L-lysyl-D-alanyl-D-alanine + di-trans,poly-cis-Undecaprenyl phosphate <=> UMP + Undecaprenyl-diphospho-N-acetylmuramoyl-L-alanyl-D-glutamyl-meso-2,6-diaminopimeloyl-D-alanyl-D-alanine (R05630, EC 2.7.8.13). Catalysed by phospho-N-acetylmuramoyl-pentapeptide-transferase: RM11_0844.
Undecaprenyl-diphospho-N-acetylmuramoyl-L-alanyl-D-glutamyl-meso-2,6-diaminopimeloyl-D-alanyl-D-alanine <=> Undecaprenyl-diphospho-N-acetylmuramoyl-(N-acetylglucosamine)-L-alanyl-D-glutamyl-meso-2,6-diaminopimeloyl-D-alanyl-D-alanine. Undecaprenyl-diphospho-N-acetylmuramoyl-L-alanyl-D-glutamyl-meso-2,6-diaminopimeloyl-D-alanyl-D-alanine + UDP-N-acetyl-alpha-D-glucosamine <=> Undecaprenyl-diphospho-N-acetylmuramoyl-(N-acetylglucosamine)-L-alanyl-D-glutamyl-meso-2,6-diaminopimeloyl-D-alanyl-D-alanine + UDP (R05032, EC 2.4.1.227). Catalysed by UDP-N-acetylglucosamine--N-acetylmuramyl-(pentapeptide) pyrophosphoryl-undecaprenol N-acetylglucosamine transferase: RM11_0841.
UDP-glucose <=> D-Glucose 1-phosphate. UDP-glucose + H2O <=> UMP + D-Glucose 1-phosphate (R00287, EC 3.6.1.9). Catalysed by nucleoside triphosphate diphosphatase: RM11_0505.
D-Glucuronolactone <=> D-Glucarate. D-Glucuronolactone + NAD+ + 2 H2O <=> D-Glucarate + NADH + H+ (R02957, EC 1.2.1.3). Catalysed by aldehyde dehydrogenase (NAD+): RM11_0263.
Indole-3-acetaldehyde <=> Indole-3-acetate. Indole-3-acetaldehyde + NAD+ + H2O <=> Indole-3-acetate + NADH + H+ (R02678, EC 1.2.1.3). Catalysed by aldehyde dehydrogenase (NAD+): RM11_0263.
Nicotinate D-ribonucleotide <=> Nicotinate. Nicotinate D-ribonucleotide + Diphosphate + ADP + Orthophosphate <=> Nicotinate + 5-Phospho-alpha-D-ribose 1-diphosphate + ATP + H2O + H+ (R01724, EC 6.3.4.21). Catalysed by nicotinate phosphoribosyltransferase: RM11_0080.
Nicotinate <=> Nicotinamide. Nicotinamide + H2O <=> Nicotinate + Ammonia (R01268, EC 3.5.1.19). Catalysed by nicotinamidase/pyrazinamidase: RM11_0855.
Nicotinate D-ribonucleotide <=> Deamino-NAD+. Deamino-NAD+ + H2O <=> AMP + Nicotinate D-ribonucleotide (R03004, EC 3.6.1.9). Catalysed by nucleoside triphosphate diphosphatase: RM11_0505.
NAD+ <=> NADP+. ATP + NAD+ <=> ADP + NADP+ (R00104, EC 2.7.1.23). Catalysed by NAD+ kinase: RM11_0638.
dGDP <=> dGTP. dGTP + Pyruvate <=> dGDP + Phosphoenolpyruvate (R01858, EC 2.7.1.40). Catalysed by pyruvate kinase: RM11_1107.
dGDP <=> dGMP. ATP + dGMP <=> ADP + dGDP (R02090, EC 2.7.4.8). Catalysed by guanylate kinase: RM11_0441.
dCDP <=> dCMP. ATP + dCMP <=> ADP + dCDP (R01665, EC 2.7.4.25). Catalysed by CMP/dCMP kinase: RM11_0083.
L-Alanine <=> D-Alanine (R00401, EC 5.1.1.1). Catalysed by alanine racemase: RM11_0946.
Pyridoxal phosphate <=> Pyridoxamine phosphate. Pyridoxamine phosphate + H2O + Oxygen <=> Pyridoxal phosphate + Ammonia + Hydrogen peroxide (R00277, EC 1.4.3.5). Catalysed by pyridoxamine 5'-phosphate oxidase: RM11_0334.
dTTP <=> dTMP. dTTP + H2O <=> dTMP + Diphosphate (R11323, EC 3.6.1.9, 3.6.1.-). Catalysed by nucleoside triphosphate diphosphatase: RM11_0505; nucleoside triphosphate pyrophosphatase: RM11_0002, RM11_1039.
Thymidine <=> dTMP. dTMP + H2O <=> Thymidine + Orthophosphate (R01569, EC 3.1.3.89). Catalysed by 5'-nucleotidase: RM11_0416.
Biotin <=> Biotinyl-5'-AMP. ATP + Biotin <=> Diphosphate + Biotinyl-5'-AMP (R01074, EC 6.3.4.15). Catalysed by BirA family transcriptional regulator, biotin operon repressor / biotin---[acetyl-CoA-carboxylase] ligase: RM11_0554.
Biotinyl-5'-AMP <=> Holo-[carboxylase]. Biotinyl-5'-AMP + Apo-[carboxylase] <=> AMP + Holo-[carboxylase] (R05145, EC 6.3.4.15). Catalysed by BirA family transcriptional regulator, biotin operon repressor / biotin---[acetyl-CoA-carboxylase] ligase: RM11_0554.
Tetrahydrobiopterin <=> 7,8-Dihydrobiopterin. Tetrahydrobiopterin + NADP+ <=> 7,8-Dihydrobiopterin + NADPH + H+ (R11765, EC 1.5.1.3). Catalysed by dihydrofolate reductase: RM11_0821.
Propanoate <=> Propanoyl-CoA. ATP + Propanoate + CoA <=> AMP + Diphosphate + Propanoyl-CoA (R00925, EC 6.2.1.1). Catalysed by acetyl-CoA synthetase: RM11_1134.
myo-Inositol 4-phosphate <=> myo-Inositol. myo-Inositol 4-phosphate + H2O <=> myo-Inositol + Orthophosphate (R01186, EC 3.1.3.25). Catalysed by myo-inositol-1(or 4)-monophosphatase: RM11_0240, RM11_1097.
4-Aminobutyraldehyde <=> 4-Aminobutanoate. 4-Aminobutyraldehyde + NADP+ + H2O <=> 4-Aminobutanoate + NADPH + H+ (R01986, EC 1.2.1.3). Catalysed by aldehyde dehydrogenase (NAD+): RM11_0263.
4-Aminobutyraldehyde <=> 4-Aminobutanoate. 4-Aminobutyraldehyde + NAD+ + H2O <=> 4-Aminobutanoate + NADH + H+ (R02549, EC 1.2.1.3). Catalysed by aldehyde dehydrogenase (NAD+): RM11_0263.
Carboxyspermidine <=> Spermidine. Carboxyspermidine <=> Spermidine + CO2 (R09081, EC 4.1.1.96). Catalysed by carboxynorspermidine decarboxylase: RM11_1233.
Creatinine <=> Creatine. Creatinine + H2O <=> Creatine (R01884, EC 3.5.2.10). Catalysed by creatinine amidohydrolase: RM11_0957.
sn-Glycerol 3-phosphate <=> Glycerone phosphate. sn-Glycerol 3-phosphate + NAD+ <=> Glycerone phosphate + NADH + H+ (R00842, EC 1.1.1.94). Catalysed by glycerol-3-phosphate dehydrogenase (NAD(P)+): RM11_0112.
sn-Glycerol 3-phosphate <=> Glycerone phosphate. sn-Glycerol 3-phosphate + NADP+ <=> Glycerone phosphate + NADPH + H+ (R00844, EC 1.1.1.94). Catalysed by glycerol-3-phosphate dehydrogenase (NAD(P)+): RM11_0112.
sn-Glycerol 3-phosphate <=> 1-Acyl-sn-glycerol 3-phosphate. Acyl phosphate + sn-Glycerol 3-phosphate <=> 1-Acyl-sn-glycerol 3-phosphate + Orthophosphate (R12241, EC 2.3.1.275). Catalysed by acyl phosphate:glycerol-3-phosphate acyltransferase: RM11_0610.
CDP-diacylglycerol <=> Phosphatidylglycerophosphate. CDP-diacylglycerol + sn-Glycerol 3-phosphate <=> CMP + Phosphatidylglycerophosphate (R01801, EC 2.7.8.5). Catalysed by CDP-diacylglycerol---glycerol-3-phosphate 3-phosphatidyltransferase: RM11_0453.
Cardiolipin <=> Phosphatidylglycerol. Phosphatidylglycerol + Phosphatidylethanolamine <=> Cardiolipin + Ethanolamine (R11062, EC 2.7.8.-). Catalysed by cardiolipin synthase C: RM11_0158.
D-Glucose 6-phosphate <=> D-Fructose 6-phosphate (R00771, EC 5.3.1.9). Catalysed by glucose-6-phosphate isomerase: RM11_0124.
Cys-Gly <=> Glycine + L-Cysteine. Cys-Gly + H2O <=> L-Cysteine + Glycine (R00899, EC 3.4.11.1, 3.4.11.2). Catalysed by leucyl aminopeptidase: RM11_0181; aminopeptidase N: RM11_0388.
Glutathione <=> R-S-Glutathione. RX + Glutathione <=> Halide + R-S-Glutathione (R03522, EC 2.5.1.18). Catalysed by glutathione S-transferase: RM11_0922.
R-S-Cysteinylglycine <=> S-Substituted L-cysteine. R-S-Cysteinylglycine + H2O <=> S-Substituted L-cysteine + Glycine (R04951, EC 3.4.11.1, 3.4.11.2). Catalysed by leucyl aminopeptidase: RM11_0181; aminopeptidase N: RM11_0388.
Glutathione disulfide <=> Glutathione. 2 Glutathione + NADP+ <=> Glutathione disulfide + NADPH + H+ (R00115, EC 1.8.1.7). Catalysed by glutathione reductase (NADPH): RM11_0643.
4-Hydroxy-2-oxoglutarate <=> Glyoxylate. 4-Hydroxy-2-oxoglutarate <=> Pyruvate + Glyoxylate (R00470, EC 4.1.3.42). Catalysed by 2-dehydro-3-deoxyphosphogluconate aldolase / (4S)-4-hydroxy-2-oxoglutarate aldolase: RM11_0944.
L-Asparagine <=> L-Aspartate. L-Asparagine + H2O <=> L-Aspartate + Ammonia (R00485, EC 3.5.1.1). Catalysed by L-asparaginase: RM11_0183.
ITP <=> IMP. ITP + H2O <=> IMP + Diphosphate (R00720, EC 3.6.1.66). Catalysed by XTP/dITP diphosphohydrolase: RM11_0046; nucleoside triphosphate diphosphatase: RM11_0505.
ITP <=> IDP. ATP + IDP <=> ADP + ITP (R00722, EC 2.7.4.6). Catalysed by nucleoside-diphosphate kinase: RM11_0452.
Acyl-[acyl-carrier protein] <=> trans-2,3-Dehydroacyl-[acyl-carrier protein]. Acyl-[acyl-carrier protein] + NADP+ <=> trans-2,3-Dehydroacyl-[acyl-carrier protein] + NADPH + H+ (R01404, EC 1.3.1.10). Catalysed by enoyl-[acyl-carrier protein] reductase I: RM11_0113, RM11_0336.
Deoxycytidine <=> dCMP. dCMP + H2O <=> Deoxycytidine + Orthophosphate (R01664, EC 3.1.3.89). Catalysed by 5'-nucleotidase: RM11_0416.
Pyridoxal <=> Pyridoxamine. Pyridoxamine + H2O + Oxygen <=> Pyridoxal + Ammonia + Hydrogen peroxide (R01710, EC 1.4.3.5). Catalysed by pyridoxamine 5'-phosphate oxidase: RM11_0334.
Pyridoxal <=> Pyridoxine. Pyridoxine + Oxygen <=> Pyridoxal + Hydrogen peroxide (R01711, EC 1.4.3.5). Catalysed by pyridoxamine 5'-phosphate oxidase: RM11_0334.
(R)-S-Lactoylglutathione <=> (R)-Lactate. (R)-S-Lactoylglutathione + H2O <=> Glutathione + (R)-Lactate (R01736, EC 3.1.2.6). Catalysed by hydroxyacylglutathione hydrolase: RM11_0326, RM11_1247.
Imidazole-4-acetaldehyde <=> Imidazole-4-acetate. Imidazole-4-acetaldehyde + NAD+ + H2O <=> Imidazole-4-acetate + NADH + H+ (R04065, EC 1.2.1.3). Catalysed by aldehyde dehydrogenase (NAD+): RM11_0263.
Nicotinamide D-ribonucleotide <=> NAD+. NAD+ + H2O <=> AMP + Nicotinamide D-ribonucleotide (R00103, EC 3.6.1.9). Catalysed by nucleoside triphosphate diphosphatase: RM11_0505.
Nicotinamide D-ribonucleotide <=> NAD+. ATP + Nicotinamide D-ribonucleotide <=> Diphosphate + NAD+ (R00137, EC 2.7.7.18). Catalysed by nicotinate-nucleotide adenylyltransferase: RM11_0140.
Nicotinamide D-ribonucleotide <=> Nicotinate D-ribonucleotide. Nicotinamide D-ribonucleotide + H2O <=> Nicotinate D-ribonucleotide + Ammonia (R02322, EC 3.5.1.42). Catalysed by nicotinamide-nucleotide amidase: RM11_0481.
Deoxyuridine <=> dUMP. dUMP + H2O <=> Deoxyuridine + Orthophosphate (R02102, EC 3.1.3.89). Catalysed by 5'-nucleotidase: RM11_0416.
beta-D-Fructose 6-phosphate <=> alpha-D-Glucose 6-phosphate. alpha-D-Glucose 6-phosphate <=> beta-D-Fructose 6-phosphate (R02740, EC 5.3.1.9). Catalysed by glucose-6-phosphate isomerase: RM11_0124.
3-Oxoacyl-[acyl-carrier protein] <=> (3R)-3-Hydroxyacyl-[acyl-carrier protein]. (3R)-3-Hydroxyacyl-[acyl-carrier protein] + NADP+ <=> 3-Oxoacyl-[acyl-carrier protein] + NADPH + H+ (R02767, EC 1.1.1.100). Catalysed by 3-oxoacyl-[acyl-carrier protein] reductase: RM11_0437.
(3R)-3-Hydroxyacyl-[acyl-carrier protein] <=> trans-2,3-Dehydroacyl-[acyl-carrier protein]. (3R)-3-Hydroxyacyl-[acyl-carrier protein] <=> trans-2,3-Dehydroacyl-[acyl-carrier protein] + H2O (R10208, EC 4.2.1.59). Catalysed by 3-hydroxyacyl-[acyl-carrier protein] dehydratase / trans-2-decenoyl-[acyl-carrier protein] isomerase: RM11_0115; 3-hydroxyacyl-[acyl-carrier-protein] dehydratase: RM11_0656.
UDP-N-acetylmuramoyl-L-alanine <=> UDP-N-acetylmuramoyl-L-alanyl-D-glutamate. ATP + UDP-N-acetylmuramoyl-L-alanine + D-Glutamate <=> ADP + Orthophosphate + UDP-N-acetylmuramoyl-L-alanyl-D-glutamate (R02783, EC 6.3.2.9). Catalysed by UDP-N-acetylmuramoylalanine--D-glutamate ligase: RM11_0843.
UDP-N-acetylmuramoyl-L-alanyl-gamma-D-glutamyl-L-lysine <=> UDPMurNAc(oyl-L-Ala-D-gamma-Glu-L-Lys-D-Ala-D-Ala). ATP + UDP-N-acetylmuramoyl-L-alanyl-gamma-D-glutamyl-L-lysine + D-Alanyl-D-alanine <=> ADP + Orthophosphate + UDPMurNAc(oyl-L-Ala-D-gamma-Glu-L-Lys-D-Ala-D-Ala) (R04573, EC 6.3.2.10). Catalysed by UDP-N-acetylmuramoyl-tripeptide--D-alanyl-D-alanine ligase: RM11_0845.
UDPMurNAc(oyl-L-Ala-D-gamma-Glu-L-Lys-D-Ala-D-Ala) <=> MurAc(oyl-L-Ala-D-gamma-Glu-L-Lys-D-Ala-D-Ala)-diphospho-undecaprenol. UDPMurNAc(oyl-L-Ala-D-gamma-Glu-L-Lys-D-Ala-D-Ala) + di-trans,poly-cis-Undecaprenyl phosphate <=> UMP + MurAc(oyl-L-Ala-D-gamma-Glu-L-Lys-D-Ala-D-Ala)-diphospho-undecaprenol (R05629, EC 2.7.8.13). Catalysed by phospho-N-acetylmuramoyl-pentapeptide-transferase: RM11_0844.
MurAc(oyl-L-Ala-D-gamma-Glu-L-Lys-D-Ala-D-Ala)-diphospho-undecaprenol <=> Undecaprenyl-diphospho-N-acetylmuramoyl-(N-acetylglucosamine)-L-alanyl-gamma-D-glutamyl-L-lysyl-D-alanyl-D-alanine. MurAc(oyl-L-Ala-D-gamma-Glu-L-Lys-D-Ala-D-Ala)-diphospho-undecaprenol + UDP-N-acetyl-alpha-D-glucosamine <=> Undecaprenyl-diphospho-N-acetylmuramoyl-(N-acetylglucosamine)-L-alanyl-gamma-D-glutamyl-L-lysyl-D-alanyl-D-alanine + UDP (R05662, EC 2.4.1.227). Catalysed by UDP-N-acetylglucosamine--N-acetylmuramyl-(pentapeptide) pyrophosphoryl-undecaprenol N-acetylglucosamine transferase: RM11_0841.
XTP <=> Xanthosine 5'-phosphate. XTP + H2O <=> Xanthosine 5'-phosphate + Diphosphate (R02720, EC 3.6.1.66). Catalysed by XTP/dITP diphosphohydrolase: RM11_0046.
Pantetheine <=> Pantetheine 4'-phosphate. ATP + Pantetheine <=> ADP + Pantetheine 4'-phosphate (R02971, EC 2.7.1.33). Catalysed by type I pantothenate kinase: RM11_0182.
UDP-N-acetylmuramoyl-L-alanine <=> UDP-N-acetylmuramate. ATP + UDP-N-acetylmuramate + L-Alanine <=> ADP + Orthophosphate + UDP-N-acetylmuramoyl-L-alanine (R03193, EC 6.3.2.8). Catalysed by UDP-N-acetylmuramate--alanine ligase: RM11_0840.
4-Trimethylammoniobutanal <=> 4-Trimethylammoniobutanoate. 4-Trimethylammoniobutanal + NAD+ + H2O <=> 4-Trimethylammoniobutanoate + NADH + H+ (R03283, EC 1.2.1.3). Catalysed by aldehyde dehydrogenase (NAD+): RM11_0263.
2',3'-Cyclic AMP <=> 3'-AMP. 2',3'-Cyclic AMP + H2O <=> 3'-AMP (R03537, EC 3.1.4.16). Catalysed by 2',3'-cyclic-nucleotide 2'-phosphodiesterase: RM11_1048.
2',3'-Cyclic UMP <=> 3'-UMP. 2',3'-Cyclic UMP + H2O <=> 3'-UMP (R03538, EC 3.1.4.16). Catalysed by 2',3'-cyclic-nucleotide 2'-phosphodiesterase: RM11_1048.
Carbamate <=> Carbamoyl phosphate. ATP + Carbamate <=> ADP + Carbamoyl phosphate (R01395, EC 6.3.5.5). Catalysed by carbamoyl-phosphate synthase large subunit: RM11_0872; carbamoyl-phosphate synthase small subunit: RM11_0870.
L-Selenocysteine <=> L-Alanine + Hydrogen selenide. L-Selenocysteine + Reduced acceptor <=> Hydrogen selenide + L-Alanine + Acceptor (R03599, EC 4.4.1.16). Catalysed by cysteine desulfurase / selenocysteine lyase: RM11_0574.
Glutaminyl-tRNA <=> L-Glutamyl-tRNA(Gln). Glutaminyl-tRNA + L-Glutamate + Orthophosphate + ADP <=> L-Glutamyl-tRNA(Gln) + L-Glutamine + ATP + H2O (R03905, EC 6.3.5.7). Catalysed by aspartyl-tRNA(Asn)/glutamyl-tRNA(Gln) amidotransferase subunit A: RM11_0605; aspartyl-tRNA(Asn)/glutamyl-tRNA(Gln) amidotransferase subunit B: RM11_0689; aspartyl-tRNA(Asn)/glutamyl-tRNA(Gln) amidotransferase subunit C: RM11_0606.
2',3'-Cyclic CMP <=> 3'-CMP. 2',3'-Cyclic CMP + H2O <=> 3'-CMP (R03929, EC 3.1.4.16). Catalysed by 2',3'-cyclic-nucleotide 2'-phosphodiesterase: RM11_1048.
5-Hydroxyindoleacetaldehyde <=> 5-Hydroxyindoleacetate. 5-Hydroxyindoleacetaldehyde + NAD+ + H2O <=> 5-Hydroxyindoleacetate + H+ + NADH (R04903, EC 1.2.1.3). Catalysed by aldehyde dehydrogenase (NAD+): RM11_0263.
L-Selenomethionine <=> Selenomethionyl-tRNA(Met). ATP + L-Selenomethionine + tRNA(Met) <=> AMP + Diphosphate + Selenomethionyl-tRNA(Met) (R04773, EC 6.1.1.10). Catalysed by methionyl-tRNA synthetase: RM11_0581.
2',3'-Cyclic GMP <=> Guanosine 3'-phosphate. 2',3'-Cyclic GMP + H2O <=> Guanosine 3'-phosphate (R05135, EC 3.1.4.16). Catalysed by 2',3'-cyclic-nucleotide 2'-phosphodiesterase: RM11_1048.
trans-3-Chloroacrylic acid <=> trans-3-Chloroallyl aldehyde. trans-3-Chloroallyl aldehyde + H2O <=> trans-3-Chloroacrylic acid + 2 H+ (R05237, EC 1.2.1.3). Catalysed by aldehyde dehydrogenase (NAD+): RM11_0263.
cis-3-Chloroacrylic acid <=> cis-3-Chloroallyl aldehyde. cis-3-Chloroallyl aldehyde + H2O <=> cis-3-Chloroacrylic acid + 2 H+ (R05238, EC 1.2.1.3). Catalysed by aldehyde dehydrogenase (NAD+): RM11_0263.
Chloroacetic acid <=> Chloroacetaldehyde. Chloroacetaldehyde + NAD+ + H2O <=> Chloroacetic acid + NADH + H+ (R05286, EC 1.2.1.3). Catalysed by aldehyde dehydrogenase (NAD+): RM11_0263.
(S)-2-Aminobutanoate <=> 2-Oxobutanoate. (S)-2-Aminobutanoate + 2-Oxoglutarate <=> 2-Oxobutanoate + L-Glutamate (R10991, EC 2.6.1.42). Catalysed by branched-chain amino acid aminotransferase: RM11_0733.
(S)-2-Aminobutanoate <=> gamma-L-Glutamyl-L-2-aminobutyrate. ATP + L-Glutamate + (S)-2-Aminobutanoate <=> ADP + Orthophosphate + gamma-L-Glutamyl-L-2-aminobutyrate (R10993, EC 6.3.2.2). Catalysed by glutamate---cysteine ligase: RM11_0280.
gamma-L-Glutamyl-L-2-aminobutyrate <=> Ophthalmate. ATP + gamma-L-Glutamyl-L-2-aminobutyrate + Glycine <=> ADP + Orthophosphate + Ophthalmate (R10994, EC 6.3.2.3). Catalysed by glutathione synthase: RM11_0217.
H. pylori KDO2-lipid IVA <=> Stearoyl-KDO2-lipid IVA. Octadecanoyl-[acyl-carrier protein] + H. pylori KDO2-lipid IVA <=> Stearoyl-KDO2-lipid IVA + Acyl-carrier protein (R12193, EC 2.3.1.-). Catalysed by Kdo2-lipid IVA lauroyltransferase/acyltransferase: RM11_0506.
Acyl-[acyl-carrier protein] <=> Acyl phosphate. Acyl-[acyl-carrier protein] + Orthophosphate <=> Acyl phosphate + Acyl-carrier protein (R12240, EC 2.3.1.274). Catalysed by phosphate acyltransferase: RM11_0526.
Acyl-[acyl-carrier protein] + Malonyl-[acyl-carrier protein] <=> 3-Oxoacyl-[acyl-carrier protein] + CO2 + Acyl-carrier protein (R02768, EC 2.3.1.179, 2.3.1.41). Catalysed by 3-oxoacyl-[acyl-carrier-protein] synthase I: RM11_0114; 3-oxoacyl-[acyl-carrier-protein] synthase II: RM11_0439, RM11_0508, RM11_0509.

Other genes on the map
RM11_0304: hypothetical protein [K00411; EC 7.1.1.8]
RM11_0305: hypothetical protein [K00411; EC 7.1.1.8]
RM11_0293: F0F1 ATP synthase subunit A [K02108]
RM11_0295: F0F1 ATP synthase subunit B' [K02109]
RM11_0296: F0F1 ATP synthase subunit B [K02109]
RM11_0294: F0F1 ATP synthase subunit C [K02110]
RM11_1127: F0F1 ATP synthase subunit alpha [K02111; EC 7.1.2.2, 7.2.2.1]
RM11_1125: F0F1 ATP synthase subunit beta [K02112; EC 7.1.2.2, 7.2.2.1]
RM11_1128: ATP synthase delta chain [K02113]
RM11_1124: ATP synthase epsilon chain [K02114]
RM11_1126: F0F1 ATP synthase subunit gamma [K02115]
RM11_0110: cytochrome o ubiquinol oxidase subunit III [K02299]
RM11_0111: cytochrome o ubiquinol oxidase subunit IV [K02300]
RM11_0847: penicillin-binding protein [K03587; EC 3.4.16.4]
RM11_0374: penicillin-binding protein mrcA [K05366; EC 2.4.99.28, 3.4.16.4]
RM11_0565: penicillin-binding protein 1a [K05366; EC 2.4.99.28, 3.4.16.4]
RM11_0584: penicillin-binding protein [K07258; EC 3.4.16.4]
RM11_0212: hypothetical protein [K08738]

Name of this pathway: Metabolic pathways - Bartonella quintana RM-11
KEGG pathway bqr01100

Modules complete in this genome
Shikimate pathway, phosphoenolpyruvate + erythrose-4P => chorismate (M00022)
Ornithine biosynthesis, glutamate => ornithine (M00028)
De novo purine biosynthesis, PRPP + glutamine => IMP (M00048)
Adenine ribonucleotide biosynthesis, IMP => ADP,ATP (M00049)
Guanine ribonucleotide biosynthesis, IMP => GDP,GTP (M00050)
Pyrimidine ribonucleotide biosynthesis, UMP => UDP/UTP,CDP/CTP (M00052)
Deoxyribonucleotide biosynthesis, ADP/GDP/CDP/UDP => dATP/dGTP/dCTP/dUTP (M00053)
NADH:quinone oxidoreductase, prokaryotes (M00144)
Succinate dehydrogenase, prokaryotes (M00149)
Citrate cycle, first carbon oxidation, oxaloacetate => 2-oxoglutarate (M00010)
Citrate cycle, second carbon oxidation, 2-oxoglutarate => oxaloacetate (M00011)
Glycolysis, core module involving three-carbon compounds (M00002)
PRPP biosynthesis, ribose-5P => PRPP (M00005)
Glutathione biosynthesis, glutamate => glutathione (M00118)
Pentose phosphate pathway, non-oxidative phase, fructose-6P => ribose-5P (M00007)
Citrate cycle (TCA cycle, Krebs cycle) (M00009)
Proline biosynthesis, glutamate => proline (M00015)
Lysine biosynthesis, succinyl-DAP pathway, aspartate => lysine (M00016)
Coenzyme A biosynthesis, pantothenate => CoA (M00120)
Glycine cleavage system (M00621)
Cytochrome o ubiquinol oxidase (M00417)
F-type ATPase, prokaryotes and chloroplasts (M00157)
Fatty acid biosynthesis, initiation (M00082)
Fatty acid biosynthesis, elongation (M00083)
Pyruvate oxidation, pyruvate => acetyl-CoA (M00307)
Phosphatidylethanolamine (PE) biosynthesis, PA => PS => PE (M00093)
CAM (Crassulacean acid metabolism), light (M00169)
Lipoic acid biosynthesis, plants and bacteria, octanoyl-ACP => dihydrolipoyl-E2/H (M00881)
Pyrimidine deoxyribonucleotide biosynthesis, UDP => dTTP (M00938)
UDP-GlcNAc biosynthesis, prokaryotes, Fru-6P => UDP-GlcNAc (M00909)
UDP-MurNAc biosynthesis, Fru-6P => UDP-MurNAc (M00995)

Related pathways
Glycolysis / Gluconeogenesis; Citrate cycle (TCA cycle); Pentose phosphate pathway; Pentose and glucuronate interconversions; Fructose and mannose metabolism; Galactose metabolism; Fatty acid biosynthesis; Ubiquinone and other terpenoid-quinone biosynthesis; Oxidative phosphorylation; Arginine biosynthesis; Purine metabolism; Pyrimidine metabolism; Alanine, aspartate and glutamate metabolism; Glycine, serine and threonine metabolism; Monobactam biosynthesis; Cysteine and methionine metabolism; Valine, leucine and isoleucine degradation; Valine, leucine and isoleucine biosynthesis; Lysine biosynthesis; Lysine degradation; Arginine and proline metabolism; Carbapenem biosynthesis; Histidine metabolism; Tryptophan metabolism; Phenylalanine, tyrosine and tryptophan biosynthesis; Novobiocin biosynthesis; beta-Alanine metabolism; Selenocompound metabolism; Cyanoamino acid metabolism; D-Amino acid metabolism; Glutathione metabolism; Starch and sucrose metabolism; Amino sugar and nucleotide sugar metabolism; Streptomycin biosynthesis; Lipopolysaccharide biosynthesis; O-Antigen nucleotide sugar biosynthesis; Peptidoglycan biosynthesis; Teichoic acid biosynthesis; Glycerolipid metabolism; Inositol phosphate metabolism; Glycerophospholipid metabolism; Pyruvate metabolism; Chloroalkane and chloroalkene degradation; Glyoxylate and dicarboxylate metabolism; Propanoate metabolism; One carbon pool by folate; Methane metabolism; Carbon fixation by Calvin cycle; Other carbon fixation pathways; Thiamine metabolism; Riboflavin metabolism; Vitamin B6 metabolism; Nicotinate and nicotinamide metabolism; Pantothenate and CoA biosynthesis; Biotin metabolism; Lipoic acid metabolism; Folate biosynthesis; Porphyrin metabolism; Terpenoid backbone biosynthesis; Carotenoid biosynthesis; Nitrogen metabolism; Biosynthesis of various plant secondary metabolites
